Lactobacillus plantarum strain CLP0611 (Tjmoutinho/Lactobacillus): beta-Alanine metabolism
Organism: Lactiplantibacillus plantarum
4 reactions and 4 genes.
The model file names no subsystems; reactions are grouped by the subsystem or pathway that their identifiers have in BiGG, VMH, KEGG or MetaCyc, so a group may be only a fragment of its pathway.

- H2O + N-Acetyl-beta-alanine <=> Acetate + beta-Alanine in the cytosol. N-Acetyl-beta-alanine amidohydrolase (EC 3.5.1.21), encoded by 1590_._386_._peg_._477.
- NADH + 2 H+ + beta-Alanine <=> H2O + NAD + 3-Aminopropanal in the cytosol. 3-aminopropanal:NAD+ oxidoreductase (EC 1.2.1.-, 1.2.1.19, 1.2.1.3), encoded by 1590_._386_._peg_._39.
- beta-Alanyl-CoA <=> NH3 + Acrylyl-CoA in the cytosol. beta-alanyl-CoA ammonia-lyase (acryloyl-CoA-forming) (EC 4.3.1.6), encoded by 1590_._386_._peg_._614.
- L-Aspartate + H+ => CO2 + beta-Alanine in the cytosol. L-aspartate 1-carboxy-lyase (beta-alanine-forming) (EC 4.1.1.11, 4.1.1.15), encoded by 1590_._386_._peg_._2986.

Genes: 1590_._386_._peg_._477, 1590_._386_._peg_._614, 1590_._386_._peg_._2986, 1590_._386_._peg_._39